A KEGG organism pathway
Organism: Neisseria meningitidis WUE 2594 (serogroup A) (Prokaryotes > Bacteria > Betaproteobacteria > Neisseria)
Derived from the reference map by orthology, which does not show that the pathway is active here.

Genes
- cysE (NMAA_0403): serine acetyltransferase (SAT) [K00640; EC 2.3.1.30]

This pathway is Exopolysaccharide biosynthesis - Neisseria meningitidis WUE 2594 (serogroup A).
KEGG pathway nmw00543
Class: Metabolism > Glycan biosynthesis and metabolism
